Arginine and Proline Metabolism in an organism or community that the file does not name
Subsystem of 135 (SBRG/bigg_models), a genome-scale metabolic model of an organism or community that the file does not name. It holds 41 reactions and 40 genes.

reaction | equation | compartment | EC | gene rule | PMID
ACODA: Acetylornithine deacetylase | N2-Acetyl-L-ornithine + H2O → Ornithine + Acetate | cytosol | 3.5.1.14, 3.5.1.16 | ECIAI1_4165 | -
OCBT: Ornithine carbamoyltransferase | Ornithine + Carbamoyl phosphate ⇌ L-Citrulline + H+ + Phosphate | cytosol | 2.1.3.3 | ECIAI1_4485 or ECIAI1_4485 | -
ARGSS: Argininosuccinate synthase | L-Citrulline + L-Aspartate + ATP → H+ + Diphosphate + N(omega)-(L-Arginino)succinate + AMP | cytosol | 6.3.4.5 | ECIAI1_3321 | -
ARGSL: Argininosuccinate lyase | N(omega)-(L-Arginino)succinate ⇌ Fumarate + L-Arginine | cytosol | 4.3.2.1 | ECIAI1_4168 | -
ARGDC: Arginine decarboxylase | H+ + L-Arginine → CO2 + Agmatine | cytosol | 4.1.1.19 | ECIAI1_4347 | -
AGMT: Agmatinase | H2O + Agmatine → Urea + Putrescine | cytosol | 3.5.3.11 | ECIAI1_3069 | -
PTRCTA: Putrescine Transaminase | 2-Oxoglutarate + Putrescine → L-Glutamate + 4-Aminobutanal | cytosol | 2.6.1.29, 2.6.1.82 | ECIAI1_3220 | -
ABUTD: Aminobutyraldehyde dehydrogenase | Nicotinamide adenine dinucleotide + 4-Aminobutanal + H2O → Nicotinamide adenine dinucleotide - reduced + 2 H+ + 4-Aminobutanoate | cytosol | 1.2.1.-, 1.2.1.19, 1.2.1.3 | ECIAI1_1440 | -
ABTA: 4-aminobutyrate transaminase | 4-Aminobutanoate + 2-Oxoglutarate → L-Glutamate + Succinic semialdehyde | cytosol | 2.6.1.19 | ECIAI1_2758 or ECIAI1_1327 | -
ACGS: N-acetylglutamate synthase | L-Glutamate + Acetyl-CoA → Coenzyme A + H+ + N-Acetyl-L-glutamate | cytosol | 2.3.1.1 | ECIAI1_2926 | -
ACGK: Acetylglutamate kinase | ATP + N-Acetyl-L-glutamate → N-Acetyl-L-glutamyl 5-phosphate + ADP | cytosol | 2.7.2.8 | ECIAI1_4167 | -
AGPR: N-acetyl-g-glutamyl-phosphate reductase | Nicotinamide adenine dinucleotide phosphate + Phosphate + N-Acetyl-L-glutamate 5-semialdehyde ⇌ H+ + N-Acetyl-L-glutamyl 5-phosphate + Nicotinamide adenine dinucleotide phosphate - reduced | cytosol | 1.2.1.38 | ECIAI1_4166 | -
ACOTA: Acetylornithine transaminase | N2-Acetyl-L-ornithine + 2-Oxoglutarate ⇌ L-Glutamate + N-Acetyl-L-glutamate 5-semialdehyde | cytosol | 2.6.1.11 | ECIAI1_1809 or ECIAI1_3498 | -
NACODA: N-acetylornithine deacetylase | N-Acetyl-L-glutamate 5-semialdehyde + H2O → Acetate + L-Glutamate 5-semialdehyde | cytosol | - | ECIAI1_4165 | -
G5SADs: L-glutamate 5-semialdehyde dehydratase (spontaneous) | L-Glutamate 5-semialdehyde → H2O + H+ + 1-Pyrroline-5-carboxylate | cytosol | - | none (spontaneous) | -
P5CD: 1-pyrroline-5-carboxylate dehydrogenase | Nicotinamide adenine dinucleotide + 1-Pyrroline-5-carboxylate + 2 H2O → H+ + L-Glutamate + Nicotinamide adenine dinucleotide - reduced | cytosol | 1.2.1.88, 1.5.1.12 | ECIAI1_1059 | -
GLU5K: Glutamate 5-kinase | L-Glutamate + ATP → ADP + L-Glutamate 5-phosphate | cytosol | 2.7.2.11 | ECIAI1_0281 | -
G5SD: Glutamate-5-semialdehyde dehydrogenase | H+ + L-Glutamate 5-phosphate + Nicotinamide adenine dinucleotide phosphate - reduced → Nicotinamide adenine dinucleotide phosphate + Phosphate + L-Glutamate 5-semialdehyde | cytosol | 1.2.1.41 | ECIAI1_0282 | -
UNK3: 2-keto-4-methylthiobutyrate transamination | L-Glutamate + 2-keto-4-methylthiobutyrate → 2-Oxoglutarate + L-Methionine | cytosol | 2.6.1.5, 2.6.1.57 | ECIAI1_4285 | -
SOTA: Succinylornithine transaminase | N2-Succinyl-L-ornithine + 2-Oxoglutarate → L-Glutamate + N2-Succinyl-L-glutamate 5-semialdehyde | cytosol | 2.6.1.81 | ECIAI1_1809 | -
SGSAD: Succinylglutamic semialdehyde dehydrogenase | Nicotinamide adenine dinucleotide + H2O + N2-Succinyl-L-glutamate 5-semialdehyde → 2 H+ + N2-Succinyl-L-glutamate + Nicotinamide adenine dinucleotide - reduced | cytosol | 1.2.1.71 | ECIAI1_1807 | -
SGDS: Succinylglutamate desuccinylase | H2O + N2-Succinyl-L-glutamate → L-Glutamate + Succinate | cytosol | 3.5.1.96 | ECIAI1_1805 | -
P5CR: Pyrroline-5-carboxylate reductase | 1-Pyrroline-5-carboxylate + 2 H+ + Nicotinamide adenine dinucleotide phosphate - reduced → Nicotinamide adenine dinucleotide phosphate + L-Proline | cytosol | 1.5.1.2 | ECIAI1_0386 | -
PROD2: Proline dehydrogenase | L-Proline + Flavin adenine dinucleotide oxidized → H+ + Flavin adenine dinucleotide reduced + 1-Pyrroline-5-carboxylate | cytosol | 1.5.-.-, 1.5.99.8 | ECIAI1_1059 | -
GHBDHx: Gamma-hydroxybutyrate dehydrogenase (NADH) | Succinic semialdehyde + H+ + Nicotinamide adenine dinucleotide - reduced ⇌ Nicotinamide adenine dinucleotide + gamma-hydroxybutyrate | cytosol | 1.1.1.61 | ECIAI1_4082 | -
SSALx: Succinate-semialdehyde dehydrogenase (NAD) | Nicotinamide adenine dinucleotide + H2O + Succinic semialdehyde → Succinate + 2 H+ + Nicotinamide adenine dinucleotide - reduced | cytosol | 1.2.1.16, 1.2.1.24 | ECIAI1_1537 | -
SSALy: Succinate-semialdehyde dehydrogenase (NADP) | Nicotinamide adenine dinucleotide phosphate + Succinic semialdehyde + H2O → Succinate + 2 H+ + Nicotinamide adenine dinucleotide phosphate - reduced | cytosol | 1.2.1.16, 1.2.1.79 | ECIAI1_2757 or ECIAI1_1537 | -
SPMS: Spermidine synthase | S-Adenosylmethioninamine + Putrescine → 5-Methylthioadenosine + Spermidine + H+ | cytosol | 2.5.1.16 | ECIAI1_0119 | -
MTAN: Methylthioadenosine nucleosidase | 5-Methylthioadenosine + H2O → Adenine + 5-Methylthio-D-ribose | cytosol | 3.2.2.16, 3.2.2.9 | ECIAI1_0158 | -
GSPMDS: Glutathionylspermidine synthetase | Reduced glutathione + Spermidine + ATP → Glutathionylspermidine + Phosphate + H+ + ADP | cytosol | 6.3.1.8, 6.3.1.9 | ECIAI1_3137 | -
GSPMDA: Glutathionylspermidine amidase | Glutathionylspermidine + H2O → Spermidine + Reduced glutathione | cytosol | 3.5.1.-, 3.5.1.78 | ECIAI1_3137 | -
SPMDAT1: Spermidine acetyltransferase | Spermidine + Acetyl-CoA → Coenzyme A + H+ + N1-Acetylspermidine | cytosol | 2.3.1.57 | ECIAI1_1634 | -
SPMDAT2: Spermidine acetyltransferase (N8) | Spermidine + Acetyl-CoA → N8-Acetylspermidine + Coenzyme A + H+ | cytosol | 2.3.1.57, 2.6.1.29 | ECIAI1_1634 | -
AST: Arginine succinyltransferase | Succinyl-CoA + L-Arginine → Coenzyme A + H+ + N2-Succinyl-L-arginine | cytosol | 2.3.1.109 | ECIAI1_1808 | -
SADH: Succinylarginine dihydrolase | 2 H2O + 2 H+ + N2-Succinyl-L-arginine → CO2 + N2-Succinyl-L-ornithine + 2 Ammonium | cytosol | 3.5.3.23 | ECIAI1_1806 | -
ORNDC: Ornithine Decarboxylase | Ornithine + H+ → CO2 + Putrescine | cytosol | 4.1.1.17 | ECIAI1_3098 | -
ADMDC: Adenosylmethionine decarboxylase | H+ + S-Adenosyl-L-methionine → S-Adenosylmethioninamine + CO2 | cytosol | 4.1.1.50 | ECIAI1_0118 | -
APCS: Aminopropylcadaverine synthase | S-Adenosylmethioninamine + 1,5-Diaminopentane → N-3-aminopropyl-1,5-diaminopentane + 5-Methylthioadenosine + H+ | cytosol | 2.5.1, 2.5.1.16 | ECIAI1_0119 | -
AMPTASEPG: Aminopeptidase (pro-gly) | H2O + L-Prolinylglycine → Glycine + L-Proline | cytosol | - | ECIAI1_4491 or ECIAI1_0276 or ECIAI1_2575 or ECIAI1_0973 | -
ARGDCpp: Arginine decarboxylase | L-Arginine + H+ → CO2 + Agmatine | periplasm | 4.1.1.19 | ECIAI1_3071 | -
CBPS: Carbamoyl-phosphate synthase (glutamine-hydrolysing) | L-Glutamine + Bicarbonate + H2O + 2 ATP → L-Glutamate + Carbamoyl phosphate + 2 H+ + Phosphate + 2 ADP | cytosol | 6.3.5.5 | ECIAI1_0033 and ECIAI1_0034 | -

Genes: ECIAI1_2758, ECIAI1_1327, ECIAI1_1440, ECIAI1_4167, ECIAI1_2926, ECIAI1_4165, ECIAI1_1809, ECIAI1_3498, ECIAI1_0118, ECIAI1_3069, ECIAI1_4166, ECIAI1_4491, ECIAI1_0276, ECIAI1_2575, ECIAI1_0973, ECIAI1_0119, ECIAI1_4347, ECIAI1_3071, ECIAI1_4168, ECIAI1_3321, ECIAI1_1808, ECIAI1_0033, ECIAI1_0034, ECIAI1_0282, ECIAI1_4082, ECIAI1_0281, ECIAI1_3137, ECIAI1_0158, ECIAI1_4485, ECIAI1_3098, ECIAI1_1059, ECIAI1_0386, ECIAI1_3220, ECIAI1_1806, ECIAI1_1805, ECIAI1_1807, ECIAI1_1634, ECIAI1_1537, ECIAI1_2757, ECIAI1_4285